Pyrimidine metabolism in Streptococcus macedonicus
Subsystem of 59310.0 (lanl/friendlyNets), a genome-scale metabolic model of Streptococcus macedonicus. It holds 51 reactions and 34 genes.
The model file names no subsystems; reactions are grouped by the subsystem or pathway that their identifiers have in BiGG, VMH, KEGG or MetaCyc, so a group may be only a fragment of its pathway.

1. ATP:CMP phosphotransferase, EC 2.7.4.14, 2.7.4.25
   CMP + ATP + H+ <=> CDP + ADP  (cytosol)
   Genes: cmk

2. 2'-Deoxycytidine diphosphate:oxidized-thioredoxin 2'-oxidoreductase, EC 1.17.4.1
   CDP + trdrd => H2O + dCDP + trdox  (cytosol)
   Genes: (PY824_RS02730 or WP_265643803.1 or nrdF) and WP_265644050.1 and (WP_265643802.1 or nrdE)

3. ATP:dCDP phosphotransferase, EC 2.7.4.6
   dCDP + ATP <=> dCTP + ADP  (cytosol)
   Genes: WP_265643885.1

4. dCTP:cytidine 5'-phosphotransferase, EC 2.7.1.48
   Cytidine + dCTP <=> CMP + H+ + dCDP  (cytosol)
   Genes: WP_014294273.1

5. ATP:dCMP phosphotransferase, EC 2.7.4.14, 2.7.4.25
   dCMP + ATP + H+ <=> ADP + dCDP  (cytosol)
   Genes: cmk

6. dCTP:uridine 5'-phosphotransferase, EC 2.7.1.48
   Uridine + dCTP <=> H+ + UMP + dCDP  (cytosol)
   Genes: WP_014294273.1

7. dATP:uridine 5'-phosphotransferase, EC 2.7.1.48
   dATP + Uridine <=> dADP + H+ + UMP  (cytosol)
   Genes: WP_014294273.1

8. dGTP:uridine 5'-phosphotransferase, EC 2.7.1.48
   dGTP + Uridine <=> H+ + UMP + dGDP  (cytosol)
   Genes: WP_014294273.1

9. ATP:UMP phosphotransferase, EC 2.7.4.14, 2.7.4.22, 2.7.4.4
   ATP + H+ + UMP <=> ADP + UDP  (cytosol)
   Genes: WP_058621462.1

10. dUTP:uridine 5'-phosphotransferase, EC 2.7.1.48
   Uridine + dUTP <=> H+ + UMP + dUDP  (cytosol)
   Genes: WP_014294273.1

11. ITP:uridine 5'-phosphotransferase, EC 2.7.1.48
   ITP + Uridine <=> H+ + IDP + UMP  (cytosol)
   Genes: WP_014294273.1

12. ITP:cytidine 5'-phosphotransferase, EC 2.7.1.48
   ITP + Cytidine <=> IDP + CMP + H+  (cytosol)
   Genes: WP_014294273.1

13. dUTP:cytidine 5'-phosphotransferase, EC 2.7.1.48
   dUTP + Cytidine <=> dUDP + CMP + H+  (cytosol)
   Genes: WP_014294273.1

14. ATP:dUDP phosphotransferase, EC 2.7.4.6
   ATP + dUDP <=> ADP + dUTP  (cytosol)
   Genes: WP_265643885.1

15. dUTP nucleotidohydrolase, EC 3.6.1.19, 3.6.1.23
   H2O + dUTP => PPi + 2 H+ + dUMP  (cytosol)
   Genes: PY824_RS10695

16. ATP:dUMP phosphotransferase, EC 2.7.4.4, 2.7.4.9
   ATP + H+ + dUMP <=> ADP + dUDP  (cytosol)
   Genes: tmk

17. 5,10-Methylenetetrahydrofolate:dUMP C-methyltransferase, EC 2.1.1.45
   5-10-Methylenetetrahydrofolate + dUMP => dTMP + Dihydrofolate  (cytosol)
   Genes: PY824_RS06315

18. ATP:dTMP phosphotransferase, EC 2.7.4.12, 2.7.4.13, 2.7.4.9
   ATP + H+ + dTMP <=> ADP + dTDP  (cytosol)
   Genes: tmk

19. ATP:dTDP phosphotransferase, EC 2.7.4.6
   ATP + dTDP <=> ADP + TTP  (cytosol)
   Genes: WP_265643885.1

20. dTTP:uridine 5'-phosphotransferase, EC 2.7.1.48
   Uridine + TTP => H+ + UMP + dTDP  (cytosol)
   Genes: WP_014294273.1

21. dTTP:cytidine 5'-phosphotransferase, EC 2.7.1.48
   TTP + Cytidine => CMP + H+ + dTDP  (cytosol)
   Genes: WP_014294273.1

22. dGTP:cytidine 5'-phosphotransferase, EC 2.7.1.48
   dGTP + Cytidine <=> CMP + H+ + dGDP  (cytosol)
   Genes: WP_014294273.1

23. dATP:cytidine 5'-phosphotransferase, EC 2.7.1.48
   dATP + Cytidine <=> CMP + H+ + dADP  (cytosol)
   Genes: WP_014294273.1

24. NADPH:oxidized-thioredoxin oxidoreductase, EC 1.6.4.5, 1.8.1.9
   NADPH + H+ + trdox <=> NADP + trdrd  (cytosol)
   Genes: trxB or PY824_RS06635

25. 2'-Deoxyuridine 5'-triphosphate:oxydized-thioredoxin 2'-oxidoreductase, EC 1.17.4.2
   trdrd + CTP => trdox + H2O + dCTP  (cytosol)
   Genes: WP_014295446.1

26. 2'-Deoxyuridine 5'-triphosphate:oxydized-thioredoxin 2'-oxidoreductase, EC 1.17.4.2
   UTP + trdrd => H2O + dUTP + trdox  (cytosol)
   Genes: WP_014295446.1

27. 2'-Deoxyuridine 5'-diphosphate:oxidized-thioredoxin 2'-oxidoreductase, EC 1.17.4.1
   UDP + trdrd => H2O + dUDP + trdox  (cytosol)
   Genes: (PY824_RS02730 or WP_265643803.1 or nrdF) and WP_265644050.1 and (WP_265643802.1 or nrdE)

28. ATP:CDP phosphotransferase, EC 2.7.4.6
   ATP + CDP <=> ADP + CTP  (cytosol)
   Genes: WP_265643885.1

29. ATP:2'-deoxy-5-hydroxymethylcytidine-5'-diphosphate phosphotransferase, EC 2.7.4.6
   2'-Deoxy-5-hydroxymethylcytidine-5'-diphosphate + ATP => 2'-Deoxy-5-hydroxymethylcytidine-5'-triphosphate + ADP  (cytosol)
   Genes: WP_265643885.1

30. dCMP aminohydrolase, EC 3.5.4.12
   H2O + H+ + dCMP => dUMP + NH3  (cytosol)
   Genes: PY824_RS09520

31. (S)-Dihydroorotate amidohydrolase, EC 3.5.2.3
   S-Dihydroorotate + H2O <=> N-Carbamoyl-L-aspartate + H+  (cytosol)
   Genes: WP_265644103.1

32. GTP:cytidine 5'-phosphotransferase, EC 2.7.1.-, 2.7.1.48
   GTP + Cytidine => GDP + CMP + H+  (cytosol)
   Genes: WP_014294273.1

33. ATP:deoxyuridine 5'-phosphotransferase, EC 2.7.1.21
   Deoxyuridine + ATP => ADP + H+ + dUMP  (cytosol)
   Genes: PY824_RS05310

34. hydrogen-carbonate:L-glutamine amido-ligase (ADP-forming, carbamate-phosphorylating), EC 6.3.5.5
   H2O + 2 ATP + L-Glutamine + H2CO3 => 2 ADP + Phosphate + L-Glutamate + 2 H+ + Carbamoylphosphate  (cytosol)
   Genes: carB and PY824_RS06720

35. Carbamoyl-phosphate:L-aspartate carbamoyltransferase, EC 2.1.3.2
   L-Aspartate + Carbamoylphosphate => Phosphate + H+ + N-Carbamoyl-L-aspartate  (cytosol)
   Genes: WP_265643771.1

36. ATP:cytidine 5'-phosphotransferase, EC 2.7.1.-, 2.7.1.213, 2.7.1.48
   ATP + Cytidine => ADP + CMP + H+  (cytosol)
   Genes: WP_014294273.1

37. Uridine:phosphate alpha-D-ribosyltransferase, EC 2.4.2.2, 2.4.2.3
   Phosphate + Uridine <=> Uracil + Ribose 1-phosphate  (cytosol)
   Genes: WP_044563000.1 or WP_265643805.1

38. UMP:diphosphate phospho-alpha-D-ribosyltransferase, EC 2.4.2.9
   Uracil + PRPP => PPi + H+ + UMP  (cytosol)
   Genes: pyrR and WP_093529062.1

39. deoxyuridine:orthophosphate 2-deoxy-D-ribosyltransferase, EC 2.4.2.1, 2.4.2.23, 2.4.2.3
   Phosphate + Deoxyuridine <=> Uracil + deoxyribose-1-phosphate  (cytosol)
   Genes: PY824_RS04755 or WP_039670695.1

40. (S)-dihydroorotate:NAD+ oxidoreductase, EC 1.3.1.14, 1.3.3.2
   NAD + S-Dihydroorotate <=> NADH + H+ + Orotate  (cytosol)
   Genes: WP_265644102.1 or WP_265644101.1

41. Orotidine-5'-phosphate:diphosphate phospho-alpha-D-ribosyl-transferase, EC 2.4.2.10
   Orotate + PRPP => PPi + H+ + Orotidylic acid  (cytosol)
   Genes: pyrE

42. orotidine-5'-phosphate carboxy-lyase (UMP-forming), EC 4.1.1.23
   Orotidylic acid + H+ => UMP + CO2  (cytosol)
   Genes: WP_249551254.1

43. ATP:thymidine 5'-phosphotransferase, EC 2.7.1.21
   Thymidine + ATP => dTMP + ADP + H+  (cytosol)
   Genes: PY824_RS05310

44. GTP:uridine 5'-phosphotransferase, EC 2.7.1.48
   GTP + Uridine => GDP + H+ + UMP  (cytosol)
   Genes: WP_014294273.1

45. ATP:uridine 5'-phosphotransferase, EC 2.7.1.48
   ATP + Uridine => ADP + H+ + UMP  (cytosol)
   Genes: WP_014294273.1

46. ATP:UDP phosphotransferase, EC 2.7.4.6
   ATP + UDP <=> ADP + UTP  (cytosol)
   Genes: WP_265643885.1

47. UTP:uridine 5'-phosphotransferase, EC 2.7.1.48
   UTP + Uridine => UDP + H+ + UMP  (cytosol)
   Genes: WP_014294273.1

48. UTP:L-glutamine amido-ligase (ADP-forming), EC 6.3.4.2
   H2O + ATP + L-Glutamine + UTP => ADP + Phosphate + L-Glutamate + CTP + 2 H+  (cytosol)
   Genes: PY824_RS01835

49. UTP:ammonia ligase(ADP-forming), EC 6.3.4.2
   ATP + NH3 + UTP => ADP + Phosphate + CTP + 2 H+  (cytosol)
   Genes: PY824_RS01835

50. UTP:cytidine 5'-phosphotransferase, EC 2.7.1.48
   UTP + Cytidine => UDP + CMP + H+  (cytosol)
   Genes: WP_014294273.1

51. 3-hydroxypropionate:NADP+ oxidoreductase, EC 1.1.1.-, 1.1.1.298
   Hydracrylic acid + NADP <=> 3-Oxopropanoate + NADPH + H+  (cytosol)
   Genes: WP_265644033.1